Pathway: Lipopolysaccharide biosynthesis - Escherichia coli O81 ED1a (commensal)
KEGG pathway ecq00540
Organism: Escherichia coli O81 ED1a (commensal) (Prokaryotes > Bacteria > Enterobacteria > Escherichia)
Derived from the reference map by orthology, which does not show that the pathway is active here.
Class: Metabolism > Glycan biosynthesis and metabolism

KDO2-lipid A biosynthesis, Raetz pathway, LpxL-LpxM type (module M00060, complete in this genome)
1. UDP-N-acetyl-alpha-D-glucosamine => UDP-3-O-(3-hydroxytetradecanoyl)-N-acetylglucosamine. (3R)-3-Hydroxytetradecanoyl-[acyl-carrier protein] + UDP-N-acetyl-alpha-D-glucosamine <=> Acyl-carrier protein + UDP-3-O-(3-hydroxytetradecanoyl)-N-acetylglucosamine (R04567, EC 2.3.1.129). Catalysed by UDP-N-acetylglucosamine acyltransferase: lpxA (ECED1_0187).
2. UDP-3-O-(3-hydroxytetradecanoyl)-N-acetylglucosamine => UDP-3-O-(3-hydroxytetradecanoyl)-D-glucosamine. UDP-3-O-(3-hydroxytetradecanoyl)-N-acetylglucosamine + H2O <=> UDP-3-O-(3-hydroxytetradecanoyl)-D-glucosamine + Acetate (R04587, EC 3.5.1.108). Catalysed by UDP-3-O-[3-hydroxymyristoyl] N-acetylglucosamine deacetylase: lpxC (ECED1_0097).
3. UDP-3-O-(3-hydroxytetradecanoyl)-D-glucosamine => UDP-2,3-bis(3-hydroxytetradecanoyl)glucosamine. UDP-3-O-(3-hydroxytetradecanoyl)-D-glucosamine + (3R)-3-Hydroxytetradecanoyl-[acyl-carrier protein] <=> UDP-2,3-bis(3-hydroxytetradecanoyl)glucosamine + Acyl-carrier protein (R04550, EC 2.3.1.191). Catalysed by UDP-3-O-[3-hydroxymyristoyl] glucosamine N-acyltransferase: lpxD (ECED1_0185).
4. UDP-2,3-bis(3-hydroxytetradecanoyl)glucosamine => Lipid X. UDP-2,3-bis(3-hydroxytetradecanoyl)glucosamine + H2O <=> UMP + Lipid X (R04549, EC 3.6.1.54). Catalysed by UDP-2,3-diacylglucosamine hydrolase: lpxH (ECED1_0544).
5. UDP-2,3-bis(3-hydroxytetradecanoyl)glucosamine + Lipid X => Lipid A disaccharide. UDP-2,3-bis(3-hydroxytetradecanoyl)glucosamine + Lipid X <=> UDP + Lipid A disaccharide (R04606, EC 2.4.1.182). Catalysed by lipid-A-disaccharide synthase: lpxB (ECED1_0188).
6. Lipid A disaccharide => 2,3,2'3'-Tetrakis(3-hydroxytetradecanoyl)-D-glucosaminyl-1,6-beta-D-glucosamine 1,4'-bisphosphate. ATP + Lipid A disaccharide <=> ADP + 2,3,2'3'-Tetrakis(3-hydroxytetradecanoyl)-D-glucosaminyl-1,6-beta-D-glucosamine 1,4'-bisphosphate (R04657, EC 2.7.1.130). Catalysed by tetraacyldisaccharide 4'-kinase: lpxK (ECED1_0942).
7. 2,3,2'3'-Tetrakis(3-hydroxytetradecanoyl)-D-glucosaminyl-1,6-beta-D-glucosamine 1,4'-bisphosphate => 3-Deoxy-D-manno-octulosonyl-lipid IV(A). 2,3,2'3'-Tetrakis(3-hydroxytetradecanoyl)-D-glucosaminyl-1,6-beta-D-glucosamine 1,4'-bisphosphate + CMP-3-deoxy-D-manno-octulosonate <=> 3-Deoxy-D-manno-octulosonyl-lipid IV(A) + CMP (R04658, EC 2.4.99.12). Catalysed by 3-deoxy-D-manno-octulosonic-acid transferase: kdtA (ECED1_4316).
8. 3-Deoxy-D-manno-octulosonyl-lipid IV(A) => KDO2-lipid IVA. 3-Deoxy-D-manno-octulosonyl-lipid IV(A) + CMP-3-deoxy-D-manno-octulosonate <=> KDO2-lipid IVA + CMP (R05074, EC 2.4.99.13). Catalysed by 3-deoxy-D-manno-octulosonic-acid transferase: kdtA.
9. KDO2-lipid IVA => Lauroyl-KDO2-lipid IV(A). Dodecanoyl-[acyl-carrier protein] + KDO2-lipid IVA <=> Lauroyl-KDO2-lipid IV(A) + Acyl-carrier protein (R05146, EC 2.3.1.241). Catalysed by Kdo2-lipid IVA lauroyltransferase/acyltransferase: lpxL (ECED1_1199).
10. Lauroyl-KDO2-lipid IV(A) => KDO2-lipid A. Tetradecanoyl-[acp] + Lauroyl-KDO2-lipid IV(A) <=> KDO2-lipid A + Acyl-carrier protein (R05075, EC 2.3.1.243). Catalysed by lauroyl-Kdo2-lipid IVA myristoyltransferase: lpxM (ECED1_2060), msbB (ECED1_5141).

Further reactions
1-Dephospho-KDO2-lipid A => 1-PEtN-KDO2-lipid A. Phosphatidylethanolamine + 1-Dephospho-KDO2-lipid A <=> Diacylglycerol + 1-PEtN-KDO2-lipid A (R12202, EC 2.7.8.43). Catalysed by lipid A ethanolaminephosphotransferase: ECED1_3549, eptA (ECED1_4848).
Undecaprenyl phosphate alpha-L-Ara4N + 2,3,2'3'-Tetrakis(3-hydroxytetradecanoyl)-D-glucosaminyl-1,6-beta-D-glucosamine 1,4'-bisphosphate => Lipid IIA. Undecaprenyl phosphate alpha-L-Ara4N + 2,3,2'3'-Tetrakis(3-hydroxytetradecanoyl)-D-glucosaminyl-1,6-beta-D-glucosamine 1,4'-bisphosphate <=> Lipid IIA + di-trans,poly-cis-Undecaprenyl phosphate (R09773, EC 2.4.2.43). Catalysed by 4-amino-4-deoxy-L-arabinose transferase: arnT (ECED1_2724).
Lipid IIA => Lipid IIB. Palmitoylphosphatidylcholine + Lipid IIA <=> 2-Acyl-sn-glycero-3-phosphocholine + Lipid IIB (R12206, EC 2.3.1.251). Catalysed by lipid IVA palmitoyltransferase: crcA (ECED1_0619).
2,3,2'3'-Tetrakis(3-hydroxytetradecanoyl)-D-glucosaminyl-1,6-beta-D-glucosamine 1,4'-bisphosphate => Lipid IVB. Palmitoylphosphatidylcholine + 2,3,2'3'-Tetrakis(3-hydroxytetradecanoyl)-D-glucosaminyl-1,6-beta-D-glucosamine 1,4'-bisphosphate <=> 2-Acyl-sn-glycero-3-phosphocholine + Lipid IVB (R12187, EC 2.3.1.251). Catalysed by lipid IVA palmitoyltransferase: crcA.
Undecaprenyl phosphate alpha-L-Ara4N + Lipid IVB => Lipid IIB. Undecaprenyl phosphate alpha-L-Ara4N + Lipid IVB <=> Lipid IIB + di-trans,poly-cis-Undecaprenyl phosphate (R12207, EC 2.4.2.43). Catalysed by 4-amino-4-deoxy-L-arabinose transferase: arnT.
Deacyl-lipid IVA => Deacyl-lipid IVB. Palmitoylphosphatidylcholine + Deacyl-lipid IVA <=> 2-Acyl-sn-glycero-3-phosphocholine + Deacyl-lipid IVB (R12200, EC 2.3.1.251). Catalysed by lipid IVA palmitoyltransferase: crcA.
KDO2-lipid IVA => (9Z)-Hexadec-9-enoyl-KDO2-lipid IV(A). Hexadecenoyl-[acyl-carrier protein] + KDO2-lipid IVA <=> (9Z)-Hexadec-9-enoyl-KDO2-lipid IV(A) + Acyl-carrier protein (R10906, EC 2.3.1.242). Catalysed by KDO2-lipid IV(A) palmitoleoyltransferase: ddg (ECED1_2825).
(9Z)-Hexadec-9-enoyl-KDO2-lipid IV(A) => Palmitoleoyl-myristoyl-KDO2-lipid A. Tetradecanoyl-[acp] + (9Z)-Hexadec-9-enoyl-KDO2-lipid IV(A) <=> Palmitoleoyl-myristoyl-KDO2-lipid A + Acyl-carrier protein (R12197, EC 2.3.1.243). Catalysed by lauroyl-Kdo2-lipid IVA myristoyltransferase: lpxM, msbB.
Undecaprenyl phosphate alpha-L-Ara4N + KDO2-lipid A => alpha-Kdo-(2->4)-alpha-Kdo-(2->6)-[4-P-L-Ara4N]-lipid A. KDO2-lipid A + Undecaprenyl phosphate alpha-L-Ara4N <=> alpha-Kdo-(2->4)-alpha-Kdo-(2->6)-[4-P-L-Ara4N]-lipid A + di-trans,poly-cis-Undecaprenyl phosphate (R09781, EC 2.4.2.43). Catalysed by 4-amino-4-deoxy-L-arabinose transferase: arnT.
KDO2-lipid A => KDO2-lipid A 1-diphosphate. di-trans,poly-cis-Undecaprenyl diphosphate + KDO2-lipid A <=> di-trans,poly-cis-Undecaprenyl phosphate + KDO2-lipid A 1-diphosphate (R11186, EC 2.7.4.29). Catalysed by Kdo2-lipid A phosphotransferase: yeiU (ECED1_2624).
KDO2-lipid A => PEtN-KDO2-lipid A. Phosphatidylethanolamine + KDO2-lipid A <=> 1,2-Diacyl-sn-glycerol + PEtN-KDO2-lipid A (R11204, EC 2.7.8.42). Catalysed by KDO II ethanolaminephosphotransferase: eptB (ECED1_4224).
KDO2-lipid A => KDO2-lipid A 1-(2-aminoethyl diphosphate). Phosphatidylethanolamine + KDO2-lipid A <=> Diacylglycerol + KDO2-lipid A 1-(2-aminoethyl diphosphate) (R11555, EC 2.7.8.43). Catalysed by lipid A ethanolaminephosphotransferase: ECED1_3549, eptA.
KDO2-lipid A 1-(2-aminoethyl diphosphate) => KDO2-lipid A 1,4'-bis(2-aminoethyl diphosphate). Phosphatidylethanolamine + KDO2-lipid A 1-(2-aminoethyl diphosphate) <=> Diacylglycerol + KDO2-lipid A 1,4'-bis(2-aminoethyl diphosphate) (R11557, EC 2.7.8.43). Catalysed by lipid A ethanolaminephosphotransferase: ECED1_3549, eptA.
KDO2-lipid A => C16-KDO2-lipid A. Palmitoylphosphatidylcholine + KDO2-lipid A <=> 2-Acyl-sn-glycero-3-phosphocholine + C16-KDO2-lipid A (R12211, EC 2.3.1.251). Catalysed by lipid IVA palmitoyltransferase: crcA.
Octadecanoyl-[acyl-carrier protein] + H. pylori KDO2-lipid IVA <=> Stearoyl-KDO2-lipid IVA + Acyl-carrier protein (R12193, EC 2.3.1.-). Catalysed by Kdo2-lipid IVA lauroyltransferase/acyltransferase: lpxL.
3-Deoxy-D-manno-octulosonyl-lipid IV(A) + CMP-3-deoxy-D-manno-octulosonate <=> Di[3-deoxy-D-manno-octulosonyl]-lipid IV(A) + CMP (R06285, EC 2.4.99.13). Catalysed by 3-deoxy-D-manno-octulosonic-acid transferase: kdtA.

Other genes on the map
waaC (ECED1_4307): ADP-heptose:LPS heptosyl transferase I [K02841; EC 2.4.99.23]
waaF (ECED1_4306): ADP-heptose:LPS heptosyltransferase II [K02843; EC 2.4.99.24]
waaP (ECED1_4313): kinase that phosphorylates core heptose of lipopolysaccharide [K02848; EC 2.7.1.235]
yijP (ECED1_4660): conserved hypothetical protein; putative inner membrane protein [K19353; EC 2.7.8.-]
waaQ (ECED1_4315): lipopolysaccharide core biosynthesis protein [K02849; EC 2.4.99.25]
ECED1_5143: Glycosyl transferase [K23160]
yibD (ECED1_4301): putative glycosyl transferase [K19354; EC 2.4.1.-]
rfaY (ECED1_4311): Lipopolysaccharide core biosynthesis protein rfaY [K02850; EC 2.7.1.-]
waaG (ECED1_4314): glucosyltransferase I [K02844; EC 2.4.1.-]
rfaI (ECED1_4312): Lipopolysaccharide 1,3-galactosyltransferase [K03275; EC 2.4.1.-]
rfaJ (ECED1_4310): Lipopolysaccharide 1,2-glucosyltransferase [K03279; EC 2.4.1.58]
rfaK (ECED1_4309): Lipopolysaccharide 1,2-N-acetylglucosaminetransferase [K00713; EC 2.4.1.-]
rfaL (ECED1_4308): O-antigen ligase [K02847; EC 2.4.99.26]

Modules complete in this genome
KDO2-lipid A biosynthesis, Raetz pathway, LpxL-LpxM type (M00060)
